One subsystem of The Consensus Genome-Scale Metabolic Model of Yeast (SystemsBioinformatics/pub-data), a genome-scale metabolic model of Saccharomyces cerevisiae S288C: 8 reactions and 2 genes.

1. phosphatidylinositol 3-kinase (1-16:0, 2-16:1), vacuolar membrane, EC 2.7.1.137, 2.7.11.1
   H+ + 1-phosphatidyl-1D-myo-inositol (1-16:0, 2-16:1) + ATP -> ADP + 1-phosphatidyl-1D-myo-inositol 3-phosphate (1-16:0, 2-16:1)  (vacuolar membrane)
   Genes: VPS15 and VPS34
   Note: NOTES: model.S(1658,1536) curated (PR #222)

2. phosphatidylinositol 3-kinase (1-16:1, 2-16:1), vacuolar membrane, EC 2.7.1.137, 2.7.11.1
   H+ + ATP + 1-phosphatidyl-1D-myo-inositol (1-16:1, 2-16:1) -> ADP + 1-phosphatidyl-1D-myo-inositol 3-phosphate (1-16:1, 2-16:1)  (vacuolar membrane)
   Genes: VPS15 and VPS34
   Note: NOTES: model.S(1658,1537) curated (PR #222)

3. phosphatidylinositol 3-kinase (1-18:0, 2-16:1), vacuolar membrane, EC 2.7.1.137, 2.7.11.1
   H+ + ATP + 1-phosphatidyl-1D-myo-inositol (1-18:0, 2-16:1) -> ADP + 1-phosphatidyl-1D-myo-inositol 3-phosphate (1-18:0, 2-16:1)  (vacuolar membrane)
   Genes: VPS15 and VPS34
   Note: NOTES: model.S(1658,1538) curated (PR #222)

4. phosphatidylinositol 3-kinase (1-18:1, 2-16:1), vacuolar membrane, EC 2.7.1.137, 2.7.11.1
   H+ + ATP + 1-phosphatidyl-1D-myo-inositol (1-18:1, 2-16:1) -> ADP + 1-phosphatidyl-1D-myo-inositol 3-phosphate (1-18:1, 2-16:1)  (vacuolar membrane)
   Genes: VPS15 and VPS34
   Note: NOTES: model.S(1658,1539) curated (PR #222)

5. phosphatidylinositol 3-kinase (1-16:0, 2-18:1), vacuolar membrane, EC 2.7.1.137, 2.7.11.1
   H+ + ATP + 1-phosphatidyl-1D-myo-inositol (1-16:0, 2-18:1) -> ADP + 1-phosphatidyl-1D-myo-inositol 3-phosphate (1-16:0, 2-18:1)  (vacuolar membrane)
   Genes: VPS15 and VPS34
   Note: NOTES: model.S(1658,1540) curated (PR #222)

6. phosphatidylinositol 3-kinase (1-16:1, 2-18:1), vacuolar membrane, EC 2.7.1.137, 2.7.11.1
   H+ + ATP + 1-phosphatidyl-1D-myo-inositol (1-16:1, 2-18:1) -> ADP + 1-phosphatidyl-1D-myo-inositol 3-phosphate (1-16:1, 2-18:1)  (vacuolar membrane)
   Genes: VPS15 and VPS34
   Note: NOTES: model.S(1658,1541) curated (PR #222)

7. phosphatidylinositol 3-kinase (1-18:0, 2-18:1), vacuolar membrane, EC 2.7.1.137, 2.7.11.1
   H+ + ATP + 1-phosphatidyl-1D-myo-inositol (1-18:0, 2-18:1) -> ADP + 1-phosphatidyl-1D-myo-inositol 3-phosphate (1-18:0, 2-18:1)  (vacuolar membrane)
   Genes: VPS15 and VPS34
   Note: NOTES: model.S(1658,1542) curated (PR #222)

8. phosphatidylinositol 3-kinase (1-18:1, 2-18:1), vacuolar membrane, EC 2.7.1.137, 2.7.11.1
   H+ + ATP + 1-phosphatidyl-1D-myo-inositol (1-18:1, 2-18:1) -> ADP + 1-phosphatidyl-1D-myo-inositol 3-phosphate (1-18:1, 2-18:1)  (vacuolar membrane)
   Genes: VPS15 and VPS34
   Note: NOTES: model.S(1658,1543) curated (PR #222)

Subsystem: Autophagy - other